Inorganic Ion Transport and Metabolism in an organism or community that the file does not name
Subsystem of 892 (emmaatlls/git_repository_emma), a genome-scale metabolic model of an organism or community that the file does not name. It holds 79 reactions and 87 genes.
The model file names no subsystems; reactions are grouped by the subsystem or pathway that their identifiers have in BiGG, VMH, KEGG or MetaCyc, so a group may be only a fragment of its pathway.

reaction | equation | compartment | EC | gene rule | PMID
ASR: Arsenate reductase | Arsenate + 2 Reduced glutathione + 2 H+ => Arsenite + Oxidized glutathione + H2O | cytosol | 1.20.4.1 | OIDAAP_00679 or OIDAAP_01120 or OIDAAP_01121 | -
CA2t3pp: Calcium (Ca+2) transport out via proton antiport (periplasm) | Calcium [cytosol] + H+ [periplasm] => Calcium [periplasm] + H+ [cytosol] | several | - | OIDAAP_04009 or OIDAAP_04333 | -
CU1Opp: Cuprous Oxidase (Cu+1) | 4 Cu+ + 4 H+ + O2 => 4 Copper + 2 H2O | periplasm | 1.16.3 | OIDAAP_00473 or OIDAAP_02558 | -
CU2abcpp: Copper (Cu+2) ABC transporter (periplasm) | ATP [cytosol] + Copper [cytosol] + H2O [cytosol] => ADP [cytosol] + Copper [periplasm] + H+ [cytosol] + Phosphate [cytosol] | several | 3.6.3.4 | OIDAAP_01009 or OIDAAP_02672 | -
DHBSZ3FEexs: 23dhbsz3 Fe III sequestration | 2-3-dihydroxybenzoylserine trimer + Iron (Fe3+) => 2-3-dihydroxybenzoylserine trimer-Fe-III | extracellular space | - | none (spontaneous) | -
DHBSZ3FEtonex: 23dhbsz3  Fe III import | 2-3-dihydroxybenzoylserine trimer-Fe-III [extracellular space] + H+ [periplasm] => 2-3-dihydroxybenzoylserine trimer-Fe-III [periplasm] + H+ [cytosol] | several | - | OIDAAP_02854 and OIDAAP_02855 | -
DHBSZ3FEabcpp: 23dhbsz3 Fe III transport via ABC system periplasm | ATP [cytosol] + 2-3-dihydroxybenzoylserine trimer-Fe-III [periplasm] + H2O [cytosol] => ADP [cytosol] + 2-3-dihydroxybenzoylserine trimer-Fe-III [cytosol] + H+ [cytosol] + Phosphate [cytosol] | several | - | - | -
FE3DHBZS3R: Fe(III)-(2,3-dihydroxybenzoylserine)3 reductase via NADPH | 2 2-3-dihydroxybenzoylserine trimer-Fe-III + NADPH => 2 2-3-dihydroxybenzoylserine trimer + 2 Fe2+ + 3 H+ + NADP+ | cytosol | - | OIDAAP_01320 | -
DHBZS3H: 23DHBS polymer hydrolase | 2-3-dihydroxybenzoylserine trimer + H2O => 2-3-dihydroxybenzoylserine dimer + 2,3-dihydroxybenzoylserine + H+ | cytosol | - | - | -
DHBZS2H: 23DHBS polymer hydrolase | 2-3-dihydroxybenzoylserine dimer + H2O => 2 2,3-dihydroxybenzoylserine + H+ | cytosol | - | - | -
FE2t3pp: Iron (Fe+2) transport out via proton antiport (periplasm) | Fe2+ [cytosol] + H+ [periplasm] => Fe2+ [periplasm] + H+ [cytosol] | several | - | OIDAAP_02114 | -
FE2abcpp: Iron (II) transport via ABC system (periplasm) | ATP [cytosol] + Fe2+ [periplasm] + H2O [cytosol] => ADP [cytosol] + Fe2+ [cytosol] + H+ [cytosol] + Phosphate [cytosol] | several | - | OIDAAP_01809 or OIDAAP_03794 or OIDAAP_06373 or (OIDAAP_04133 and OIDAAP_04134 and OIDAAP_04366) | -
FEROpp: Ferroxidase | 4 Fe2+ + 4 H+ + O2 => 4 Iron (Fe3+) + 2 H2O | periplasm | 1.16.3.1 | OIDAAP_00473 or OIDAAP_02558 or OIDAAP_03858 or OIDAAP_03894 | -
FE3abcpp: Iron (III) transport via ABC system (periplasm to cytoplasm) | ATP [cytosol] + Iron (Fe3+) [periplasm] + H2O [cytosol] => ADP [cytosol] + Iron (Fe3+) [cytosol] + H+ [cytosol] + Phosphate [cytosol] | several | 3.6.3.30 | (OIDAAP_00434 and OIDAAP_04179) or (OIDAAP_00435 and OIDAAP_03740) or (OIDAAP_04179 and OIDAAP_05906) or (OIDAAP_00435 and OIDAAP_05905 and OIDAAP_05906) | -
FDMO: FMNH2-dependent monooxygenase | Reduced FMN + Isethionic acid + O2 => FMN C17H19N4O9P + Glycolaldehyde + H2O + H+ + Sulfite | cytosol | 1.14.14.5 | OIDAAP_05988 or OIDAAP_06053 | -
FDMO2: FMNH2-dependent monooxygenase (methanesulfonate) | Reduced FMN + Methanesulfonate + O2 => Formaldehyde + FMN C17H19N4O9P + H2O + H+ + Sulfite | cytosol | 1.14.14.34, 1.14.14.5 | OIDAAP_06053 | -
FDMO3: FMNH2-dependent monooxygenase (ethanesulfonate) | Ethanesulfonate + Reduced FMN + O2 => Acetaldehyde + FMN C17H19N4O9P + H2O + H+ + Sulfite | cytosol | - | OIDAAP_06053 | -
FDMO4: FMNH2-dependent monooxygenase (butanesulfonate) | Butanesulfonate + Reduced FMN + O2 => Butanal + FMN C17H19N4O9P + H2O + H+ + Sulfite | cytosol | 1.14.14.5 | OIDAAP_06053 | -
FDMO6: FMNH2-dependent monooxygenase (sulfoacetate) | Reduced FMN + O2 + Sulfoacetate => FMN C17H19N4O9P + Glyoxylate + H2O + H+ + Sulfite | cytosol | - | OIDAAP_06053 | -
FE3DCITR5: Ferric-dicitrate reductase via nadph | 2 Fe(III)dicitrate + NADPH => 4 Citrate + 2 Fe2+ + H+ + NADP+ | cytosol | - | OIDAAP_01320 | -
FE3DCITabcpp: Iron transport from ferric-dicitrate via ABC system (periplasm) | ATP [cytosol] + Fe(III)dicitrate [periplasm] + H2O [cytosol] => ADP [cytosol] + 2 Citrate [cytosol] + Iron (Fe3+) [cytosol] + H+ [cytosol] + Phosphate [cytosol] | several | - | OIDAAP_00027 and OIDAAP_00028 and OIDAAP_00029 | -
FE3HOXexs: Fe(III) hydroxamate Fe-loading reaction (spontaneaous) | Iron (Fe3+) + Fe(III)hydoxamate, unloaded => Fe(III)hydroxamate | extracellular space | - | none (spontaneous) | -
FEENTERabcpp: Fe-enterobactin transport via ABC system (periplasm) | ATP [cytosol] + Fe-enterobactin [periplasm] + H2O [cytosol] => ADP [cytosol] + Fe-enterobactin [cytosol] + H+ [cytosol] + Phosphate [cytosol] | several | 3.6.3.34 | - | -
FEENTERR4: Fe-enterobactin reduction via nadph | 2 Fe-enterobactin + NADPH => 2 Enterochelin + 2 Fe2+ + H+ + NADP+ | cytosol | - | OIDAAP_01320 | -
FEENTERtex: Enterochelin transport (secretion periplasm) | Enterochelin [periplasm] + H+ [periplasm] => Enterochelin [extracellular space] + H+ [cytosol] | several | - | OIDAAP_01241 or OIDAAP_06090 | -
FEOXAMabcpp: Ferroxamine transport via ABC system (periplasm) | ATP [cytosol] + Generic ferrioxamine-Fe-III [periplasm] + H2O [cytosol] => ADP [cytosol] + Generic ferrioxamine-Fe-III [cytosol] + H+ [cytosol] + Phosphate [cytosol] | several | - | OIDAAP_00027 and OIDAAP_00028 and OIDAAP_00029 | -
FEOXAMR3: Ferroxamine reductase | 2 Generic ferrioxamine-Fe-III + Reduced riboflavin => 2 Fe2+ + 2 Ferroxamine minus Fe(3) + 2 H+ + Riboflavin C17H20N4O6 | cytosol | - | - | -
FEOXAMUtpp: Ferroxamine (minus Fe3) secretion (to periplasm) | Ferroxamine minus Fe(3) [cytosol] + H+ [periplasm] => Ferroxamine minus Fe(3) [periplasm] + H+ [cytosol] | several | - | - | -
FEOXAMUtex: Ferroxamine (minus Fe3) secretion (to extracellular) | Ferroxamine minus Fe(3) [periplasm] + H+ [periplasm] => Ferroxamine minus Fe(3) [extracellular space] + H+ [cytosol] | several | - | - | -
HG2abcpp: Mercury (Hg+2) ABC transporter (periplasm) | ATP [cytosol] + H2O [cytosol] + Mercury charged 2 [cytosol] => ADP [cytosol] + H+ [cytosol] + Mercury charged 2 [periplasm] + Phosphate [cytosol] | several | - | OIDAAP_02672 | -
HG2t3pp: Mercury (Hg+2) transport out via proton antiport (periplasm) | H+ [periplasm] + Mercury charged 2 [cytosol] => H+ [cytosol] + Mercury charged 2 [periplasm] | several | - | OIDAAP_02114 | -
MG2tpp: Magnesium (+2) transport in via diffusion | Magnesium [periplasm] => Magnesium [cytosol] | several | - | OIDAAP_02285 or OIDAAP_03050 or OIDAAP_05774 | -
MG2uabcpp: Magnesium (Mg+2) ABC transporter (ubtake, periplasm) | ATP [cytosol] + H2O [cytosol] + Magnesium [periplasm] => ADP [cytosol] + H+ [cytosol] + Magnesium [cytosol] + Phosphate [cytosol] | several | 3.6.3.2 | OIDAAP_02370 | -
MOBDabcpp: Molybdate transport via ABC system (periplasm) | ATP [cytosol] + H2O [cytosol] + Molybdate [periplasm] => ADP [cytosol] + H+ [cytosol] + Molybdate [cytosol] + Phosphate [cytosol] | several | 3.6.3.29 | OIDAAP_02623 or OIDAAP_06066 or OIDAAP_06198 or (OIDAAP_02623 and OIDAAP_06198) or (OIDAAP_06198 and OIDAAP_06201) or (OIDAAP_06066 and OIDAAP_06067 and OIDAAP_06068) or (OIDAAP_06198 and OIDAAP_06199 and OIDAAP_06200 and OIDAAP_06201) | -
NAt3_2pp: Sodium proton antiporter (H:NA is 2) (periplasm) | 2 H+ [periplasm] + Sodium [cytosol] => 2 H+ [cytosol] + Sodium [periplasm] | several | - | OIDAAP_01783 | -
NAt3pp: Sodium transport out via proton antiport (cytoplasm to periplasm) | H+ [periplasm] + Sodium [cytosol] => H+ [cytosol] + Sodium [periplasm] | several | - | OIDAAP_02015 or OIDAAP_04009 | -
NH4tpp: Ammonia reversible transport (periplasm) | Ammonium [periplasm] <=> Ammonium [cytosol] | several | - | OIDAAP_03664 (can also be spontaneous) | -
O2tpp: O2 transport via diffusion (periplasm) | O2 [periplasm] <=> O2 [cytosol] | several | - | none (spontaneous) | -
PIt2rpp: Phosphate reversible transport via symport (periplasm) | H+ [periplasm] + Phosphate [periplasm] => H+ [cytosol] + Phosphate [cytosol] | several | - | OIDAAP_05202 | -
PItpp: Phosphate export via facillated diffusion (periplasm) | Phosphate [cytosol] => Phosphate [periplasm] | several | - | OIDAAP_02204 | -
PIuabcpp: Phosphate transport via ABC system (uptake, periplasm) | ATP [cytosol] + H2O [cytosol] + Phosphate [periplasm] => ADP [cytosol] + H+ [cytosol] + 2 Phosphate [cytosol] | several | 3.6.3.27 | OIDAAP_03166 and OIDAAP_03167 and OIDAAP_03168 and OIDAAP_03169 | -
SALCHS4FEHpp: Salmochelin s4 fe3 hydrolase | H2O + Salmochelin-S4-Fe-III => Salmochelin-S2-Fe-III | periplasm | - | OIDAAP_04273 | -
SALCHS2FEabcpp: Salmochelin s2 Fe III transport via ABC system periplasm | ATP [cytosol] + H2O [cytosol] + Salmochelin-S2-Fe-III [periplasm] => ADP [cytosol] + H+ [cytosol] + Phosphate [cytosol] + Salmochelin-S2-Fe-III [cytosol] | several | - | - | -
SALCHS2FER3: Salmochelin s2 Fe III reduction and offloading | Reduced riboflavin + 2 Salmochelin-S2-Fe-III => 2 Fe2+ + 4 H+ + Riboflavin C17H20N4O6 + 2 Salmochelin-S2 | cytosol | - | - | -
SALCHS2H: Salmochelin s2 hydrolase | H2O + Salmochelin-S2 => Salmochelin-S1 + Salmochelin-SX | cytosol | - | - | -
SALCHS1H: Salmochelin s1 hydrolase | H2O + Salmochelin-S1 => 2,3-dihydroxybenzoylserine + Salmochelin-SX + H+ | cytosol | - | - | -
SALCHS4FEabcpp: Salmochelin S4 Fe III transport via ABC system periplasm | ATP [cytosol] + H2O [cytosol] + Salmochelin-S4-Fe-III [periplasm] => ADP [cytosol] + H+ [cytosol] + Phosphate [cytosol] + Salmochelin-S4-Fe-III [cytosol] | several | - | - | -
SALCHS4FER2: Salmochelin S4 Fe III reduction Fe III unloading | Reduced FMN + 2 Salmochelin-S4-Fe-III => 2 Fe2+ + FMN C17H19N4O9P + 4 H+ + 2 Salmochelin-S4 | cytosol | - | - | -
SALCHS4Hpp: Salmochelin s4 hydrolase | H2O + Salmochelin-S4 => Salmochelin-S2 | periplasm | - | OIDAAP_04273 | -
SELabcpp: Selenatenate transport via ABC system (periplasm) | ATP [cytosol] + H2O [cytosol] + Selenate [periplasm] => ADP [cytosol] + H+ [cytosol] + Phosphate [cytosol] + Selenate [cytosol] | several | - | OIDAAP_06198 or (OIDAAP_00516 and OIDAAP_03997) or (OIDAAP_06198 and OIDAAP_06201) or (OIDAAP_01509 and OIDAAP_01510 and OIDAAP_02735) or (OIDAAP_06198 and OIDAAP_06200 and OIDAAP_06201) or (OIDAAP_06198 and OIDAAP_06199 and OIDAAP_06200 and OIDAAP_06201) | -
SELR: Selenate reductase | Menaquinol 8 + Selenate => H2O + Menaquinone 8 + Selenite | cytosol | - | OIDAAP_01715 | -
SELtpp: Selenate transport via proton symport (periplasm) | 2 H+ [periplasm] + Selenate [periplasm] => 2 H+ [cytosol] + Selenate [cytosol] | several | - | OIDAAP_06198 | -
SLNTabcpp: Selenite ABC transporter (periplasm) | ATP [cytosol] + H2O [cytosol] + Selenite [periplasm] => ADP [cytosol] + H+ [cytosol] + Phosphate [cytosol] + Selenite [cytosol] | several | - | OIDAAP_06198 or (OIDAAP_06198 and OIDAAP_06201) | -
SLNTtpp: Selenite transport via proton symport (periplasm) | H+ [periplasm] + Selenite [periplasm] => H+ [cytosol] + Selenite [cytosol] | several | - | OIDAAP_06198 | -
SO4t2pp: Sulfate transport in via proton symport (periplasm to cytoplasm) | H+ [periplasm] + Sulfate [periplasm] => H+ [cytosol] + Sulfate [cytosol] | several | - | OIDAAP_00240 | -
SULabcpp: Sulfate transport via ABC system (periplasm) | ATP [cytosol] + H2O [cytosol] + Sulfate [periplasm] => ADP [cytosol] + H+ [cytosol] + Phosphate [cytosol] + Sulfate [cytosol] | several | 3.6.3.25 | OIDAAP_04048 or OIDAAP_06198 or (OIDAAP_02623 and OIDAAP_06198) or (OIDAAP_06198 and OIDAAP_06201) or (OIDAAP_06066 and OIDAAP_06067 and OIDAAP_06068) or (OIDAAP_06198 and OIDAAP_06199 and OIDAAP_06200) or (OIDAAP_06198 and OIDAAP_06199 and OIDAAP_06200 and OIDAAP_06201) | -
TSULabcpp: Thiosulfate transport via ABC system (periplasm) | ATP [cytosol] + H2O [cytosol] + Thiosulfate [periplasm] => ADP [cytosol] + H+ [cytosol] + Phosphate [cytosol] + Thiosulfate [cytosol] | several | 3.6.3.25 | OIDAAP_06198 or (OIDAAP_02623 and OIDAAP_06198) or (OIDAAP_06198 and OIDAAP_06201) or (OIDAAP_06198 and OIDAAP_06199 and OIDAAP_06200) or (OIDAAP_06198 and OIDAAP_06199 and OIDAAP_06200 and OIDAAP_06201) | -
CD2abcpp: Cadmium (Cd+2) ABC transporter (periplasm) | ATP [cytosol] + Cadmium [cytosol] + H2O [cytosol] => ADP [cytosol] + Cadmium [periplasm] + H+ [cytosol] + Phosphate [cytosol] | several | 3.6.3.3, 3.6.3.46 | OIDAAP_02672 | -
CD2tpp: Cadmium (+2) transport in via permease (no H+) | Cadmium [periplasm] => Cadmium [cytosol] | several | - | - | -
CD2t3pp: Cadmium (Cd+2) transport out via proton antiport (periplasm) | Cadmium [cytosol] + H+ [periplasm] => Cadmium [periplasm] + H+ [cytosol] | several | - | OIDAAP_02114 or OIDAAP_05770 | -
COBALT2abcpp: Cobalt (Co+2) ABC transporter (periplasm) | ATP [cytosol] + Co2+ [cytosol] + H2O [cytosol] => ADP [cytosol] + Co2+ [periplasm] + H+ [cytosol] + Phosphate [cytosol] | several | - | OIDAAP_02672 or (OIDAAP_01669 and OIDAAP_04979) | -
COBALT2tpp: Cobalt transport in via permease (no H+) | Co2+ [periplasm] => Co2+ [cytosol] | several | - | OIDAAP_02285 or OIDAAP_03050 | -
COBALT2t3pp: Cobalt (Co+2) transport out via proton antiport (periplasm) | Co2+ [cytosol] + H+ [periplasm] => Co2+ [periplasm] + H+ [cytosol] | several | - | OIDAAP_02114 or OIDAAP_05770 | -
Cobalt2abcppI: Cobalt II transport via ABC system periplasm I | ATP [cytosol] + Co2+ [periplasm] + H2O [cytosol] => ADP [cytosol] + Co2+ [cytosol] + H+ [cytosol] + Phosphate [cytosol] | several | - | OIDAAP_01669 and OIDAAP_04979 | -
Kabcpp: Potassium ABC transporter (periplasm) | ATP [cytosol] + H2O [cytosol] + Potassium [periplasm] => ADP [cytosol] + H+ [cytosol] + Potassium [cytosol] + Phosphate [cytosol] | several | 3.6.3.10, 3.6.3.12 | OIDAAP_06209 or OIDAAP_06211 or (OIDAAP_06211 and OIDAAP_06212) | -
Kt3pp: Potassium transport out via proton antiport (periplasm) | H+ [periplasm] + Potassium [cytosol] => H+ [cytosol] + Potassium [periplasm] | several | - | OIDAAP_02015 or OIDAAP_02440 or OIDAAP_03975 or OIDAAP_04009 or OIDAAP_05239 or OIDAAP_05402 or OIDAAP_05880 | -
Kt2pp: Potassium transport in via proton symport (periplasm) | H+ [periplasm] + Potassium [periplasm] => H+ [cytosol] + Potassium [cytosol] | several | - | OIDAAP_00993 or OIDAAP_04348 | -
MN2t3pp: Manganese (Mn+2) transport out via proton antiport (periplasm) | H+ [periplasm] + Manganese [cytosol] => H+ [cytosol] + Manganese [periplasm] | several | - | OIDAAP_02114 or OIDAAP_05770 | -
MNabc_1: Manganese Mn2 transport via ABC system periplasm | ATP [cytosol] + H2O [cytosol] + Manganese [periplasm] => ADP [cytosol] + H+ [cytosol] + Manganese [cytosol] + Phosphate [cytosol] | several | 3.6.3.35 | OIDAAP_04979 or (OIDAAP_04366 and OIDAAP_04368) or (OIDAAP_04133 and OIDAAP_04134 and OIDAAP_04366) | -
NI2abcpp: Nickle (Ni+2) ABC transporter (periplasm) | ATP [cytosol] + H2O [cytosol] + Nickel [cytosol] => ADP [cytosol] + H+ [cytosol] + Nickel [periplasm] + Phosphate [cytosol] | several | 3.6.3.24 | OIDAAP_02672 | -
NI2tpp: Nickel (+2) transport in via permease (no H+) | Nickel [periplasm] => Nickel [cytosol] | several | - | OIDAAP_02285 or OIDAAP_03050 | -
NI2t3pp: Nickle (Ni+2) transport out via proton antiport (periplasm) | H+ [periplasm] + Nickel [cytosol] => H+ [cytosol] + Nickel [periplasm] | several | - | OIDAAP_02114 or OIDAAP_05770 | -
NI2uabcpp: Nickel transport via ABC system (uptake, periplasm) | ATP [cytosol] + H2O [cytosol] + Nickel [periplasm] => ADP [cytosol] + H+ [cytosol] + Nickel [cytosol] + Phosphate [cytosol] | several | 3.6.3.24 | OIDAAP_00425 or OIDAAP_01669 or (OIDAAP_01669 and OIDAAP_04979) or (OIDAAP_00081 and OIDAAP_00110 and OIDAAP_02698) or (OIDAAP_00081 and OIDAAP_00110 and OIDAAP_03008) or (OIDAAP_00081 and OIDAAP_00110 and OIDAAP_03276) or (OIDAAP_00081 and OIDAAP_04242 and OIDAAP_04850) | -
ZN2abcpp: Zinc (Zn+2) ABC transporter, efflux (periplasm) | ATP [cytosol] + H2O [cytosol] + Zinc [cytosol] => ADP [cytosol] + H+ [cytosol] + Phosphate [cytosol] + Zinc [periplasm] | several | 3.6.3.5 | OIDAAP_02672 | -
ZNabcpp: Zinc (Zn+2) transport via ABC system (periplasm) | ATP [cytosol] + H2O [cytosol] + Zinc [periplasm] => ADP [cytosol] + H+ [cytosol] + Phosphate [cytosol] + Zinc [cytosol] | several | 3.6.3.5 | OIDAAP_04979 or OIDAAP_06400 | -
ZN2t3pp: Zinc (Zn+2) transport out via proton antiport (periplasm) | H+ [periplasm] + Zinc [cytosol] => H+ [cytosol] + Zinc [periplasm] | several | - | OIDAAP_02114 or OIDAAP_05770 | -
Boundary reactions, periplasm, leaves the system: Salmochelin-S2.
Boundary reactions, extracellular space, both ways: Selenite; Selenate.

Genes: OIDAAP_00679, OIDAAP_01120, OIDAAP_01121, OIDAAP_04009, OIDAAP_04333, OIDAAP_02672, OIDAAP_02114, OIDAAP_05770, OIDAAP_01669, OIDAAP_04979, OIDAAP_02285, OIDAAP_03050, OIDAAP_00473, OIDAAP_02558, OIDAAP_01009, OIDAAP_02854, OIDAAP_02855, OIDAAP_05988, OIDAAP_06053, OIDAAP_01809, OIDAAP_03794, OIDAAP_06373, OIDAAP_04133, OIDAAP_04134, OIDAAP_04366, OIDAAP_01320, OIDAAP_00027, OIDAAP_00028, OIDAAP_00029, OIDAAP_00434, OIDAAP_04179, OIDAAP_00435, OIDAAP_03740, OIDAAP_05906, OIDAAP_05905, OIDAAP_01241, OIDAAP_06090, OIDAAP_03858, OIDAAP_03894, OIDAAP_06209, OIDAAP_06211, OIDAAP_06212, OIDAAP_00993, OIDAAP_04348, OIDAAP_02015, OIDAAP_02440, OIDAAP_03975, OIDAAP_05239, OIDAAP_05402, OIDAAP_05880, OIDAAP_05774, OIDAAP_02370, OIDAAP_04368, OIDAAP_02623, OIDAAP_06066, OIDAAP_06198, OIDAAP_06201, OIDAAP_06067, OIDAAP_06068, OIDAAP_06199, OIDAAP_06200, OIDAAP_01783, OIDAAP_03664, OIDAAP_00425, OIDAAP_00081, OIDAAP_00110, OIDAAP_02698, OIDAAP_03008, OIDAAP_03276, OIDAAP_04242, OIDAAP_04850, OIDAAP_05202, OIDAAP_02204, OIDAAP_03166, OIDAAP_03167, OIDAAP_03168, OIDAAP_03169, OIDAAP_04273, OIDAAP_01715, OIDAAP_00516, OIDAAP_03997, OIDAAP_01509, OIDAAP_01510, OIDAAP_02735, OIDAAP_00240, OIDAAP_04048, OIDAAP_06400